# Metabolic pathways - Microcebus murinus (gray mouse lemur) (part 7 of 15)
KEGG pathway mmur01100
Organism: Microcebus murinus (gray mouse lemur) (Eukaryotes > Animals > Mammals > Primates)
Derived from the reference map by orthology, which does not show that the pathway is active here.

De novo pyrimidine biosynthesis, glutamine (+ PRPP) => UMP (module M00051, partly present):
(4) (S)-Dihydroorotate <=> Orotate. (S)-Dihydroorotate + Quinone <=> Orotate + Hydroquinone (R01868, EC 1.3.5.2). Catalysed by dihydroorotate dehydrogenase: DHODH (105859008).
(5) Orotate + 5-Phospho-alpha-D-ribose 1-diphosphate <=> Orotidine 5'-phosphate. Orotidine 5'-phosphate + Diphosphate <=> Orotate + 5-Phospho-alpha-D-ribose 1-diphosphate (R01870, EC 2.4.2.10). Catalysed by uridine monophosphate synthetase: UMPS (105879859).
(6) Orotidine 5'-phosphate <=> UMP. Orotidine 5'-phosphate <=> UMP + CO2 (R00965, EC 4.1.1.23). Catalysed by uridine monophosphate synthetase: UMPS.

Malonate semialdehyde pathway, propanoyl-CoA => acetyl-CoA (module M00013, partly present):
(1) Propanoyl-CoA <=> Propenoyl-CoA. Electron-transferring flavoprotein + Propanoyl-CoA <=> Reduced electron-transferring flavoprotein + Propenoyl-CoA (R04432, EC 1.3.8.1). Catalysed by butyryl-CoA dehydrogenase: ACADS. Alternatively: Propanoyl-CoA + Oxygen <=> Propenoyl-CoA + Hydrogen peroxide (R12356, EC 1.3.3.6). Catalysed by acyl-CoA oxidase: 105858882, ACOX3.
(2) Propenoyl-CoA <=> 3-Hydroxypropionyl-CoA. 3-Hydroxypropionyl-CoA <=> Propenoyl-CoA + H2O (R03045, EC 4.2.1.17). Catalysed by enoyl-CoA hydratase: ECHS1; enoyl-CoA hydratase / 3-hydroxyacyl-CoA dehydrogenase / 3,2-trans-enoyl-CoA isomerase: EHHADH; enoyl-CoA hydratase / long-chain 3-hydroxyacyl-CoA dehydrogenase: HADHA.
(3) 3-Hydroxypropionyl-CoA <=> 3-Hydroxypropanoate. 3-Hydroxypropanoate + CoA <=> 3-Hydroxypropionyl-CoA + H2O (R03158, EC 3.1.2.4). Catalysed by 3-hydroxyisobutyryl-CoA hydrolase: HIBCH (105877895).
(4) 3-Hydroxypropanoate <=> 3-Oxopropanoate. Reaction R01608. No gene is listed for this step.
(5) 3-Oxopropanoate <=> Acetyl-CoA. 3-Oxopropanoate + CoA + NAD+ <=> Acetyl-CoA + CO2 + NADH + H+ (R00705, EC 1.2.1.18, 1.2.1.27). Catalysed by malonate-semialdehyde dehydrogenase (acetylating) / methylmalonate-semialdehyde dehydrogenase: ALDH6A1 (105858572). Alternatively: 3-Oxopropanoate + CoA + NADP+ <=> Acetyl-CoA + CO2 + NADPH + H+ (R00706, EC 1.2.1.18). Catalysed by malonate-semialdehyde dehydrogenase (acetylating) / methylmalonate-semialdehyde dehydrogenase: ALDH6A1.

Purine degradation, xanthine => urea (module M00546, partly present):
(1) Xanthine <=> Urate. Reaction R02103 (XDH), as in step 7 of module M00958. Alternatively: Reaction R02107 (XDH), as in step 7 of module M00958.
(2) Urate <=> 5-Hydroxyisourate. Urate + Oxygen + H2O <=> 5-Hydroxyisourate + Hydrogen peroxide (R02106, EC 1.7.3.3). Catalysed by urate oxidase: 105861795.
(3) 5-Hydroxyisourate <=> 5-Hydroxy-2-oxo-4-ureido-2,5-dihydro-1H-imidazole-5-carboxylate. 5-Hydroxyisourate + H2O <=> 5-Hydroxy-2-oxo-4-ureido-2,5-dihydro-1H-imidazole-5-carboxylate (R06601, EC 3.5.2.17). Catalysed by 5-hydroxyisourate hydrolase: 105855930.
(4) 5-Hydroxy-2-oxo-4-ureido-2,5-dihydro-1H-imidazole-5-carboxylate <=> (S)-Allantoin. 5-Hydroxy-2-oxo-4-ureido-2,5-dihydro-1H-imidazole-5-carboxylate <=> (S)-Allantoin + CO2 (R06604, EC 4.1.1.97). Catalysed by 2-oxo-4-hydroxy-4-carboxy-5-ureidoimidazoline decarboxylase: URAD (105858902).
(5) (S)-Allantoin <=> Allantoate. Reaction R02425. No gene is listed for this step.
(6) Allantoate <=> Urea. Allantoate + H2O <=> (S)-Ureidoglycolate + Urea (R02422, EC 3.5.3.4). Catalysed by allantoicase: ALLC (105870522).

Heme biosynthesis, bacteria, glutamyl-tRNA => coproporphyrin III => heme (module M00926, partly present):
(1) L-Glutamyl-tRNA(Glu) <=> (S)-4-Amino-5-oxopentanoate. Reaction R04109. No gene is listed for this step.
(2) (S)-4-Amino-5-oxopentanoate <=> 5-Aminolevulinate. Reaction R02272. No gene is listed for this step.
(3) 5-Aminolevulinate <=> Porphobilinogen. Reaction R00036 (ALAD), as in step 2 of module M00868.
(4) Porphobilinogen <=> Hydroxymethylbilane. Reaction R00084 (HMBS), as in step 3 of module M00868.
(5) Hydroxymethylbilane <=> Uroporphyrinogen III. Reaction R03165 (UROS), as in step 4 of module M00868.
(6) Uroporphyrinogen III <=> Coproporphyrinogen III. Reaction R03197 (UROD), as in step 5 of module M00868.
(7) Coproporphyrinogen III <=> Coproporphyrin III. Coproporphyrinogen III + 3 Oxygen <=> Coproporphyrin III + 3 Hydrogen peroxide (R04178, EC 1.3.3.15). Catalysed by protoporphyrinogen/coproporphyrinogen III oxidase: PPOX.
(8) Coproporphyrin III <=> Fe-coproporphyrin III. Fe-coproporphyrin III + 2 H+ <=> Coproporphyrin III + Fe2+ (R11329, EC 4.99.1.9). Catalysed by protoporphyrin/coproporphyrin ferrochelatase: FECH.
(9) Fe-coproporphyrin III <=> Heme. Reaction R11522. No gene is listed for this step.

C21-Steroid hormone biosynthesis, progesterone => cortisol/cortisone (module M00109, partly present):
(1) Progesterone <=> 17alpha-Hydroxyprogesterone. Progesterone + [Reduced NADPH---hemoprotein reductase] + Oxygen <=> 17alpha-Hydroxyprogesterone + [Oxidized NADPH---hemoprotein reductase] + H2O (R02211, EC 1.14.14.19). Catalysed by steroid 17alpha-monooxygenase / 17alpha-hydroxyprogesterone deacetylase: CYP17A1.
(2) 17alpha-Hydroxyprogesterone <=> 11-Deoxycortisol. 17alpha-Hydroxyprogesterone + [Reduced NADPH---hemoprotein reductase] + Oxygen <=> 11-Deoxycortisol + [Oxidized NADPH---hemoprotein reductase] + H2O (R03326, EC 1.14.14.16). Catalysed by steroid 21-monooxygenase: CYP21A2.
(3) 11-Deoxycortisol <=> Cortisol. 11-Deoxycortisol + 2 Reduced ferredoxin + Oxygen + 2 H+ <=> Cortisol + 2 Oxidized ferredoxin + H2O (R02843, EC 1.14.15.4). Catalysed by steroid 11beta-monooxygenase / corticosterone 18-monooxygenase: CYP11B1, CYP11B2.
(4) Cortisol <=> Cortisone. Cortisol + NAD+ <=> Cortisone + NADH + H+ (R02834, EC 1.1.1.-). Catalysed by corticosteroid 11-beta-dehydrogenase isozyme 2: HSD11B2 (105859009). Alternatively: Cortisol + NADP+ <=> Cortisone + NADPH + H+ (R02836, EC 1.1.1.146). Catalysed by corticosteroid 11-beta-dehydrogenase isozyme 1: HSD11B1L (105869645), HSD11B1 (105880569).

NAD biosynthesis, aspartate => quinolinate => NAD (module M00115, partly present):
(1) L-Aspartate <=> Iminoaspartate. L-Aspartate + NAD+ <=> Iminoaspartate + NADH + H+ (R07410, EC 1.4.1.21). Catalysed by aspartate dehydrogenase: ASPDH (105865549). Alternatively: L-Aspartate + NADP+ <=> Iminoaspartate + NADPH + H+ (R07407, EC 1.4.1.21). Catalysed by aspartate dehydrogenase: ASPDH.
(2) Iminoaspartate <=> Quinolinate. Reaction R04292. No gene is listed for this step.
(3) Quinolinate <=> Nicotinate D-ribonucleotide. Reaction R03348 (QPRT), as in step 7 of module M00912.
(4) Nicotinate D-ribonucleotide <=> Deamino-NAD+. Reaction R03005 (NMNAT2, NMNAT3, 105880684, NMNAT1), as in step 8 of module M00912.
(5) Deamino-NAD+ <=> NAD+. Reaction R00257 (NADSYN1), as in step 9 of module M00912.

Lipoic acid biosynthesis, plants and bacteria, octanoyl-ACP => dihydrolipoyl-E2/H (module M00881, partly present):
(1) Octanoyl-[acp] <=> [Lipoyl-carrier protein E2]-N6-octanoyl-L-lysine. Octanoyl-[acp] + Lipoyl-carrier protein E2 <=> [Lipoyl-carrier protein E2]-N6-octanoyl-L-lysine + Acyl-carrier protein (R12427, EC 2.3.1.181). Catalysed by lipoyltransferase 1: LIPT1.
(2) [Lipoyl-carrier protein E2]-N6-octanoyl-L-lysine <=> Enzyme N6-(dihydrolipoyl)lysine. [Lipoyl-carrier protein E2]-N6-octanoyl-L-lysine + [Fe-S] cluster scaffold protein carrying a [4Fe-4S]2+ cluster + 2 S-Adenosyl-L-methionine + 2 Reduced [2Fe-2S] ferredoxin + 8 H+ <=> Enzyme N6-(dihydrolipoyl)lysine + [Fe-S] cluster scaffold protein + 2 Hydrogen sulfide + 4 Fe2+ + 2 L-Methionine + 2 5'-Deoxyadenosine + 2 Oxidized [2Fe-2S] ferredoxin (R12423, EC 2.8.1.8). Catalysed by lipoyl synthase: LIAS.
(3) From the substrate of step 1: Octanoyl-[acp] <=> [Glycine cleavage system H]-N6-octanoyl-L-lysine. Reaction R12428 (LIPT2), as in step 1 of module M00883.
(4) [Glycine cleavage system H]-N6-octanoyl-L-lysine <=> Dihydrolipoylprotein. Reaction R12424 (LIAS), as in step 2 of module M00883.

Phosphatidylethanolamine (PE) biosynthesis, PA => PS => PE (module M00093, partly present):
(1) Phosphatidate <=> CDP-diacylglycerol. CTP + Phosphatidate <=> Diphosphate + CDP-diacylglycerol (R01799, EC 2.7.7.41). Catalysed by phosphatidate cytidylyltransferase: CDS2 (105865965), CDS1 (105874791).
(2) CDP-diacylglycerol <=> Phosphatidylserine. Reaction R01800. No gene is listed for this step.
(3) Phosphatidylserine <=> Phosphatidylethanolamine. Phosphatidylserine <=> Phosphatidylethanolamine + CO2 (R02055, EC 4.1.1.65). Catalysed by phosphatidylserine decarboxylase: PISD (105870962).

Further reactions:
- Obtusifoliol <=> 4alpha-Methyl-5alpha-ergosta-8,14,24(28)-trien-3beta-ol. Obtusifoliol + 3 [Reduced NADPH---hemoprotein reductase] + 3 Oxygen <=> 4alpha-Methyl-5alpha-ergosta-8,14,24(28)-trien-3beta-ol + Formate + 3 [Oxidized NADPH---hemoprotein reductase] + 4 H2O (R05731, EC 1.14.14.154). Catalysed by sterol 14alpha-demethylase: CYP51A1.
- 4alpha-Methyl-5alpha-ergosta-8,14,24(28)-trien-3beta-ol <=> 4alpha-Methylfecosterol. 4alpha-Methyl-5alpha-ergosta-8,14,24(28)-trien-3beta-ol + NADPH + H+ <=> 4alpha-Methylfecosterol + NADP+ (R07483, EC 1.3.1.70). Catalysed by Delta14-sterol reductase: TM7SF2.
- 4alpha-Methylfecosterol <=> 24-Methylenelophenol (R07484, EC 5.3.3.5). Catalysed by cholestenol Delta-isomerase: EBP.
- Delta7-Avenasterol <=> 5-Dehydroavenasterol. Delta7-Avenasterol + 2 Ferrocytochrome b5 + Oxygen + 2 H+ <=> 5-Dehydroavenasterol + 2 Ferricytochrome b5 + 2 H2O (R07486, EC 1.14.19.20). Catalysed by Delta7-sterol 5-desaturase: SC5D.
- 5-Dehydroavenasterol <=> Isofucosterol (R07487, EC 1.3.1.21). Catalysed by 7-dehydrocholesterol reductase: DHCR7.
- Isofucosterol <=> beta-Sitosterol. Isofucosterol + NADPH + H+ <=> beta-Sitosterol + NADP+ (R07488, EC 1.3.1.-). Catalysed by Delta24-sterol reductase: DHCR24.
- Episterol <=> 5-Dehydroepisterol. Episterol + 2 Ferrocytochrome b5 + Oxygen + 2 H+ <=> 5-Dehydroepisterol + 2 Ferricytochrome b5 + 2 H2O (R07491, EC 1.14.19.20). Catalysed by Delta7-sterol 5-desaturase: SC5D.
- 5-Dehydroepisterol <=> 24-Methylenecholesterol (R07492, EC 1.3.1.21). Catalysed by 7-dehydrocholesterol reductase: DHCR7.
- 24-Methylenecholesterol <=> Campesterol. 24-Methylenecholesterol + NADPH + H+ <=> Campesterol + NADP+ (R07493, EC 1.3.1.-). Catalysed by Delta24-sterol reductase: DHCR24.
- (3S)-Citramalyl-CoA <=> Acetyl-CoA + Pyruvate (R00237, EC 4.1.3.25). Catalysed by (S)-citramalyl-CoA lyase: CLYBL (105864211).
- OPC8-CoA <=> trans-2-Enoyl-OPC8-CoA. OPC8-CoA + FAD <=> trans-2-Enoyl-OPC8-CoA + FADH2 (R07888, EC 1.3.3.6). Catalysed by acyl-CoA oxidase: 105858882, ACOX3.
- 3-Oxo-OPC8-CoA <=> OPC6-CoA. OPC6-CoA + Acetyl-CoA <=> CoA + 3-Oxo-OPC8-CoA (R07891, EC 2.3.1.16). Catalysed by acetyl-CoA acyltransferase 1: ACAA1.
- OPC6-CoA <=> trans-2-Enoyl-OPC6-CoA. OPC6-CoA + FAD <=> trans-2-Enoyl-OPC6-CoA + FADH2 (R07892, EC 1.3.3.6). Catalysed by acyl-CoA oxidase: 105858882, ACOX3.
- 3-Oxo-OPC6-CoA <=> OPC4-CoA. OPC4-CoA + Acetyl-CoA <=> CoA + 3-Oxo-OPC6-CoA (R07895, EC 2.3.1.16). Catalysed by acetyl-CoA acyltransferase 1: ACAA1.
- OPC4-CoA <=> trans-2-Enoyl-OPC4-CoA. OPC4-CoA + FAD <=> trans-2-Enoyl-OPC4-CoA + FADH2 (R07896, EC 1.3.3.6). Catalysed by acyl-CoA oxidase: 105858882, ACOX3.
- 3-Oxo-OPC4-CoA <=> (+)-7-Isojasmonic acid CoA. (+)-7-Isojasmonic acid CoA + Acetyl-CoA <=> CoA + 3-Oxo-OPC4-CoA (R07899, EC 2.3.1.16). Catalysed by acetyl-CoA acyltransferase 1: ACAA1.
- Pyruvate <=> Oxaloacetate. ATP + Pyruvate + HCO3- <=> ADP + Orthophosphate + Oxaloacetate (R00344, EC 6.4.1.1). Catalysed by pyruvate carboxylase: PC (105867491).
- Citrate <=> Acetyl-CoA. ATP + Citrate + CoA <=> ADP + Orthophosphate + Acetyl-CoA + Oxaloacetate (R00352, EC 2.3.3.8). Catalysed by ATP citrate (pro-S)-lyase: ACLY (105872020).
- (2S)-Ethylmalonyl-CoA <=> (2R)-Ethylmalonyl-CoA (R09979, EC 5.1.99.1). Catalysed by methylmalonyl-CoA/ethylmalonyl-CoA epimerase: MCEE.
- 2-Oxoglutarate <=> L-Glutamate. L-Glutamate + NADP+ + H2O <=> 2-Oxoglutarate + Ammonia + NADPH + H+ (R00248, EC 1.4.1.3). Catalysed by glutamate dehydrogenase (NAD(P)+): GLUD1 (105884279).
- D-Erythrose 4-phosphate + Glycerone phosphate <=> Sedoheptulose 1,7-bisphosphate. Sedoheptulose 1,7-bisphosphate <=> Glycerone phosphate + D-Erythrose 4-phosphate (R01829, EC 4.1.2.13). Catalysed by fructose-bisphosphate aldolase, class I: ALDOC, ALDOA, ALDOB.
- 3-Methyl-2-oxobutanoic acid <=> L-Valine. L-Valine + 2-Oxoglutarate <=> 3-Methyl-2-oxobutanoic acid + L-Glutamate (R01214, EC 2.6.1.42). Catalysed by branched-chain amino acid aminotransferase: BCAT1, BCAT2.
- (S)-3-Methyl-2-oxopentanoic acid <=> L-Isoleucine. L-Isoleucine + 2-Oxoglutarate <=> (S)-3-Methyl-2-oxopentanoic acid + L-Glutamate (R02199, EC 2.6.1.42). Catalysed by branched-chain amino acid aminotransferase: BCAT1, BCAT2.
- D-Glycerate <=> 2-Phospho-D-glycerate. D-Glycerate + ATP <=> 2-Phospho-D-glycerate + ADP (R08572, EC 2.7.1.165). Catalysed by glycerate 2-kinase: GLYCTK (105875042).
- L-Glutamate <=> L-Glutamyl-tRNA(Glu). tRNA(Glu) + L-Glutamate + ATP <=> L-Glutamyl-tRNA(Glu) + Diphosphate + AMP (R05578, EC 6.1.1.17). Catalysed by glutamyl-tRNA synthetase: EARS2 (105879727); bifunctional glutamyl/prolyl-tRNA synthetase: EPRS1 (105886059).
- Malonyl-[acp] methyl ester <=> 3-Ketoglutaryl-[acp] methyl ester. Malonyl-[acp] methyl ester + Malonyl-[acyl-carrier protein] <=> 3-Ketoglutaryl-[acp] methyl ester + CO2 + Acyl-carrier protein (R10115, EC 2.3.1.179). Catalysed by 3-oxoacyl-[acyl-carrier-protein] synthase II: OXSM.
- Glutaryl-[acp] methyl ester <=> 3-Ketopimeloyl-[acp] methyl ester. Glutaryl-[acp] methyl ester + Malonyl-[acyl-carrier protein] <=> 3-Ketopimeloyl-[acp] methyl ester + CO2 + Acyl-carrier protein (R10119, EC 2.3.1.179). Catalysed by 3-oxoacyl-[acyl-carrier-protein] synthase II: OXSM.
- Dodecanoyl-[acyl-carrier protein] <=> Dodecanoic acid. Dodecanoyl-[acyl-carrier protein] + H2O <=> Acyl-carrier protein + Dodecanoic acid (R04014, EC 3.1.2.21). Catalysed by medium-chain acyl-[acyl-carrier-protein] hydrolase: OLAH (105856354).
- Uridine <=> alpha-D-Ribose 1-phosphate. Uridine + Orthophosphate <=> Uracil + alpha-D-Ribose 1-phosphate (R01876, EC 2.4.2.3). Catalysed by uridine phosphorylase: UPP1 (105855178), UPP2 (105860479).
- Riboflavin <=> FMN. ATP + Riboflavin <=> ADP + FMN (R00549, EC 2.7.1.26). Catalysed by riboflavin kinase: RFK (105868718).
- FMN <=> FAD. ATP + FMN <=> Diphosphate + FAD (R00161, EC 2.7.7.2). Catalysed by FAD synthetase: FLAD1 (105873190).
- 5-Methoxy-2-methyl-3-(all-trans-polyprenyl)benzene-1,4-diol <=> 3-Demethylubiquinol. 5-Methoxy-2-methyl-3-(all-trans-polyprenyl)benzene-1,4-diol + Reduced acceptor + Oxygen <=> 3-Demethylubiquinol + Acceptor + H2O (R12067, EC 1.14.99.60). Catalysed by 3-demethoxyubiquinol 3-hydroxylase: COQ7.
- L-Cystathionine <=> L-Homocysteine. L-Cystathionine + H2O <=> L-Homocysteine + Ammonia + Pyruvate (R01286, EC 4.4.1.13). Catalysed by kynurenine---oxoglutarate transaminase / cysteine-S-conjugate beta-lyase / glutamine---phenylpyruvate transaminase: KYAT3 (105862730), KYAT1 (105875269).
- L-Homocysteine <=> L-Methionine. 5-Methyltetrahydrofolate + L-Homocysteine <=> Tetrahydrofolate + L-Methionine (R00946, EC 2.1.1.13). Catalysed by 5-methyltetrahydrofolate--homocysteine methyltransferase: MTR (105856514).
- Cob(II)yrinate a,c diamide <=> Adenosyl cobyrinate a,c diamide. 2 ATP + 2 Cob(II)yrinate a,c diamide + [Reduced NADPH---hemoprotein reductase] <=> 2 Triphosphate + 2 Adenosyl cobyrinate a,c diamide + [Oxidized NADPH---hemoprotein reductase] (R12184, EC 2.5.1.17). Catalysed by cob(I)alamin adenosyltransferase: MMAB (105866890).
- 5-Carboxy-2-pentenoyl-CoA <=> (3S)-3-Hydroxyadipyl-CoA. 5-Carboxy-2-pentenoyl-CoA + H2O <=> (3S)-3-Hydroxyadipyl-CoA (R06942, EC 4.2.1.17). Catalysed by enoyl-CoA hydratase: ECHS1; enoyl-CoA hydratase / 3-hydroxyacyl-CoA dehydrogenase / 3,2-trans-enoyl-CoA isomerase: EHHADH; enoyl-CoA hydratase / long-chain 3-hydroxyacyl-CoA dehydrogenase: HADHA.
- (3S)-3-Hydroxyadipyl-CoA <=> 3-Oxoadipyl-CoA. (3S)-3-Hydroxyadipyl-CoA + NAD+ <=> 3-Oxoadipyl-CoA + NADH + H+ (R06941, EC 1.1.1.35). Catalysed by 3-hydroxyacyl-CoA dehydrogenase: HADH; enoyl-CoA hydratase / 3-hydroxyacyl-CoA dehydrogenase / 3,2-trans-enoyl-CoA isomerase: EHHADH.
- D-Fructose 6-phosphate <=> D-Mannose 6-phosphate. D-Mannose 6-phosphate <=> D-Fructose 6-phosphate (R00772, EC 5.3.1.8). Catalysed by mannose-6-phosphate isomerase: MPI (105854859).
- L-Galactose <=> L-Galactono-1,4-lactone. L-Galactose + NAD+ <=> L-Galactono-1,4-lactone + NADH + H+ (R07675, EC 1.1.1.122). Catalysed by D-threo-aldose 1-dehydrogenase: HSD17B14 (105865592).
- Oxaloacetate <=> L-Aspartate. L-Aspartate + 2-Oxoglutarate <=> Oxaloacetate + L-Glutamate (R00355, EC 2.6.1.1). Catalysed by aspartate aminotransferase, cytoplasmic: GOT1L1, GOT1; aspartate aminotransferase, mitochondrial: GOT2, 105883666.
- Pyruvate <=> L-Alanine. L-Alanine + 2-Oxoglutarate <=> Pyruvate + L-Glutamate (R00258, EC 2.6.1.2). Catalysed by alanine transaminase: GPT (105868835), GPT2 (105876215).
- L-Glutamate <=> N-Acetyl-L-glutamate. Acetyl-CoA + L-Glutamate <=> CoA + N-Acetyl-L-glutamate (R00259, EC 2.3.1.1). Catalysed by N-acetylglutamate synthase: NAGS (105883536).
- 7,8-Dihydroneopterin 3'-triphosphate <=> 6-Carboxy-5,6,7,8-tetrahydropterin. 7,8-Dihydroneopterin 3'-triphosphate + H2O <=> 6-Carboxy-5,6,7,8-tetrahydropterin + Acetaldehyde + Triphosphate (R09959, EC 4.1.2.50). Catalysed by 6-pyruvoyltetrahydropterin/6-carboxytetrahydropterin synthase: PTS.
- Acetate <=> Acetyl-CoA. ATP + Acetate + CoA <=> AMP + Diphosphate + Acetyl-CoA (R00235, EC 6.2.1.1). Catalysed by acetyl-CoA synthetase: ACSS1 (105860639), ACSS2 (105865855).
- 2-Oxo-3-hydroxy-4-phosphobutanoate <=> O-Phospho-4-hydroxy-L-threonine. O-Phospho-4-hydroxy-L-threonine + 2-Oxoglutarate <=> 2-Oxo-3-hydroxy-4-phosphobutanoate + L-Glutamate (R05085, EC 2.6.1.52). Catalysed by phosphoserine aminotransferase: PSAT1.
- Pyridoxine phosphate <=> Pyridoxal phosphate. Pyridoxine phosphate + Oxygen <=> Hydrogen peroxide + Pyridoxal phosphate (R00278, EC 1.4.3.5). Catalysed by pyridoxamine 5'-phosphate oxidase: PNPO (105872160).
- Thiamin monophosphate <=> Thiamine. Thiamin monophosphate + H2O <=> Thiamine + Orthophosphate (R02135, EC 3.1.3.1, 3.1.3.2). Catalysed by alkaline phosphatase: ALPL, ALPI; low molecular weight phosphotyrosine protein phosphatase: ACP1 (105881558).
- Thiamine <=> Thiamin diphosphate. ATP + Thiamine <=> AMP + Thiamin diphosphate (R00619, EC 2.7.6.2). Catalysed by thiamine pyrophosphokinase: TPK1 (105873320).
- L-Tryptophan <=> Tryptamine. L-Tryptophan <=> Tryptamine + CO2 (R00685, EC 4.1.1.105, 4.1.1.28). Catalysed by aromatic-L-amino-acid/L-tryptophan decarboxylase: DDC.
- 2-trans,6-trans-Farnesal <=> Farnesoic acid. 2-trans,6-trans-Farnesal + NAD+ + H2O <=> Farnesoic acid + NADH + H+ (R08146, EC 1.2.1.3). Catalysed by aldehyde dehydrogenase (NAD+): ALDH3A2, ALDH16A1, ALDH1B1, ALDH2.
- L-Threonine <=> 2-Oxobutanoate. L-Threonine <=> 2-Oxobutanoate + Ammonia (R00996, EC 4.3.1.19). Catalysed by L-serine/L-threonine ammonia-lyase: SDSL (105864381), SDS (105864384).
- L-Cystathionine <=> L-Cysteine. L-Cystathionine + H2O <=> L-Cysteine + Ammonia + 2-Oxobutanoate (R01001, EC 4.4.1.1). Catalysed by cystathionine gamma-lyase: 105884227, 105884239, 105884242.
- L-Tyrosine <=> Tyramine. L-Tyrosine <=> Tyramine + CO2 (R00736, EC 4.1.1.28). Catalysed by aromatic-L-amino-acid/L-tryptophan decarboxylase: DDC.
- Ammonia <=> L-Glutamine. ATP + L-Glutamate + Ammonia <=> ADP + Orthophosphate + L-Glutamine (R00253, EC 6.3.1.2). Catalysed by glutamine synthetase: GLUL (105854947).
- (2R)-3-Sulfolactate <=> 3-Sulfopyruvate. (2R)-3-Sulfolactate + NAD+ <=> 3-Sulfopyruvate + NADH + H+ (R07136, EC 1.1.1.37). Catalysed by malate dehydrogenase: MDH1; malate dehydrogenase: MDH2.
- N-Acetylornithine <=> L-Ornithine. N-Acetylornithine + H2O <=> Acetate + L-Ornithine (R00669, EC 3.5.1.14). Catalysed by aminoacylase: ACY1 (105875031).
- L-Aspartate <=> beta-Alanine. L-Aspartate <=> beta-Alanine + CO2 (R00489, EC 4.1.1.11, 4.1.1.15). Catalysed by glutamate decarboxylase: GAD2, GAD1, 105881691; sulfinoalanine decarboxylase / aspartate 1-decarboxylase: CSAD (105870642), GADL1 (105883511).
- Acetoacetate <=> (R)-3-Hydroxybutanoate. (R)-3-Hydroxybutanoate + NAD+ <=> Acetoacetate + NADH + H+ (R01361, EC 1.1.1.30). Catalysed by 3-hydroxybutyrate dehydrogenase: BDH1 (105879798).
- Sarcosine <=> Glycine. Sarcosine + H2O + Oxygen <=> Glycine + Formaldehyde + Hydrogen peroxide (R00610, EC 1.5.3.1). Catalysed by sarcosine oxidase / L-pipecolate oxidase: PIPOX (105857960).
- L-Serine <=> Pyruvate. L-Serine <=> Pyruvate + Ammonia (R00220, EC 4.3.1.17, 4.3.1.19). Catalysed by L-serine/L-threonine ammonia-lyase: SDSL, SDS.
- Spermine <=> 3-Aminopropanal. Spermine + Oxygen + H2O <=> Spermidine + 3-Aminopropanal + Hydrogen peroxide (R09076, EC 1.5.3.16). Catalysed by spermine oxidase: SMOX (105866033).
- 3-Aminopropanal <=> beta-Alanine. 3-Aminopropanal + NAD+ + H2O <=> beta-Alanine + NADH + H+ (R00904, EC 1.2.1.3, 1.2.1.5). Catalysed by aldehyde dehydrogenase (NAD+): ALDH3A2, ALDH16A1, ALDH1B1, ALDH2; aldehyde dehydrogenase (NAD(P)+): ALDH3A1 (105862011), 105867427, ALDH3B1 (105867429); aldehyde dehydrogenase family 9 member A1: ALDH9A1; aldehyde dehydrogenase family 7 member A1: ALDH7A1.
- Caffeine <=> 1,7-Dimethylxanthine. Caffeine + NADPH + Oxygen + H+ <=> 1,7-Dimethylxanthine + NADP+ + Formaldehyde + H2O (R07939, EC 1.14.14.1). Catalysed by cytochrome P450 family 1 subfamily A2: CYP1A2 (105854822).
- dTDP-glucose <=> dTDP-4-oxo-6-deoxy-D-glucose. dTDP-glucose <=> dTDP-4-oxo-6-deoxy-D-glucose + H2O (R06513, EC 4.2.1.46). Catalysed by dTDP-glucose 4,6-dehydratase: TGDS (105874164).
- N-Acetyl-alpha-D-galactosamine 1-phosphate <=> UDP-N-acetyl-D-galactosamine. UTP + N-Acetyl-alpha-D-galactosamine 1-phosphate <=> Diphosphate + UDP-N-acetyl-D-galactosamine (R10183, EC 2.7.7.83). Catalysed by UDP-N-acetylglucosamine/UDP-N-acetylgalactosamine diphosphorylase: UAP1, UAP1L1.
- Glycerone <=> Glycerone phosphate. ATP + Glycerone <=> ADP + Glycerone phosphate (R01011, EC 2.7.1.29). Catalysed by triose/dihydroxyacetone kinase / FAD-AMP lyase (cyclizing): TKFC (105878639).
- L-Arginine <=> Agmatine. L-Arginine <=> Agmatine + CO2 (R00566, EC 4.1.1.19). Catalysed by arginine decarboxylase: AZIN2 (105871789).
- (S)-Malate <=> Pyruvate + CO2. (S)-Malate + NADP+ <=> Pyruvate + CO2 + NADPH + H+ (R00216, EC 1.1.1.40). Catalysed by malate dehydrogenase (oxaloacetate-decarboxylating)(NADP+): ME3 (105856818), ME1 (105873851).
- Sulfate <=> Adenylyl sulfate. ATP + Sulfate <=> Diphosphate + Adenylyl sulfate (R00529, EC 2.7.7.4). Catalysed by 3'-phosphoadenosine 5'-phosphosulfate synthase: PAPSS2 (105870309), PAPSS1 (105872334).
- Adenylyl sulfate <=> 3'-Phosphoadenylyl sulfate. ATP + Adenylyl sulfate <=> ADP + 3'-Phosphoadenylyl sulfate (R00509, EC 2.7.1.25). Catalysed by 3'-phosphoadenosine 5'-phosphosulfate synthase: PAPSS2, PAPSS1.
- 2,5-Dioxopentanoate <=> 2-Oxoglutarate. 2,5-Dioxopentanoate + NADP+ + H2O <=> 2-Oxoglutarate + NADPH + H+ (R00264, EC 1.2.1.3). Catalysed by aldehyde dehydrogenase (NAD+): ALDH3A2, ALDH16A1, ALDH1B1, ALDH2.
- Phenylpyruvate <=> L-Phenylalanine. L-Phenylalanine + 2-Oxoglutarate <=> Phenylpyruvate + L-Glutamate (R00694, EC 2.6.1.1, 2.6.1.5). Catalysed by tyrosine aminotransferase: TAT; aspartate aminotransferase, cytoplasmic: GOT1L1, GOT1; aspartate aminotransferase, mitochondrial: GOT2, 105883666.
- alpha-D-Glucose 6-phosphate <=> D-Glucose 1-phosphate. D-Glucose 1-phosphate <=> alpha-D-Glucose 6-phosphate (R00959, EC 5.4.2.2). Catalysed by phosphoglucomutase: PGM1; phosphoglucomutase / phosphopentomutase: PGM2 (105874851).
- L-Glutamate 5-semialdehyde <=> L-Glutamate. L-Glutamate 5-semialdehyde + NADP+ + H2O <=> L-Glutamate + NADPH + H+ (R13148, EC 1.2.1.88). Catalysed by 1-pyrroline-5-carboxylate dehydrogenase: ALDH4A1 (105865474).
- D-Mannose 6-phosphate <=> 3-Deoxy-D-glycero-D-galacto-non-2-ulopyranosonate 9-phosphate. Phosphoenolpyruvate + D-Mannose 6-phosphate + H2O <=> 3-Deoxy-D-glycero-D-galacto-non-2-ulopyranosonate 9-phosphate + Orthophosphate (R11439, EC 2.5.1.132). Catalysed by sialic acid synthase: NANS.
- 3-Deoxy-D-glycero-D-galacto-non-2-ulopyranosonate <=> CMP-3-deoxy-D-glycero-D-galacto-non-2-ulopyranosonate. CTP + 3-Deoxy-D-glycero-D-galacto-non-2-ulopyranosonate <=> Diphosphate + CMP-3-deoxy-D-glycero-D-galacto-non-2-ulopyranosonate (R11441, EC 2.7.7.92). Catalysed by N-acylneuraminate/3-deoxy-D-glycero-D-galacto-nononate cytidylyltransferase: CMAS.
- UDP-glucuronate <=> UDP-D-xylose. UDP-glucuronate <=> UDP-D-xylose + CO2 (R01384, EC 4.1.1.35). Catalysed by UDP-glucuronate decarboxylase: UXS1 (105856145).
- myo-Inositol <=> D-Glucuronate. myo-Inositol + Oxygen <=> D-Glucuronate + H2O (R01184, EC 1.13.99.1). Catalysed by inositol oxygenase: MIOX (105885008).
- N-Acetyl-D-glucosamine <=> N-Acetyl-D-glucosamine 6-phosphate. ATP + N-Acetyl-D-glucosamine <=> ADP + N-Acetyl-D-glucosamine 6-phosphate (R01201, EC 2.7.1.59). Catalysed by N-acetylglucosamine kinase: NAGK (105863256).
- L-Ornithine <=> Putrescine. L-Ornithine <=> Putrescine + CO2 (R00670, EC 4.1.1.17). Catalysed by ornithine decarboxylase: ODC1 (105879025).
- Lc3Cer <=> Paragloboside. UDP-D-galactose + Lc3Cer <=> UDP + Paragloboside (R05977, EC 2.4.1.275, 2.4.1.-). Catalysed by beta-1,4-galactosyltransferase 1: B4GALT1; beta-1,4-galactosyltransferase 2: B4GALT2; beta-1,4-galactosyltransferase 3: B4GALT3; beta-1,4-galactosyltransferase 4: B4GALT4 (105879930).
- Hexadecanoic acid <=> Palmitoyl-CoA. ATP + Hexadecanoic acid + CoA <=> AMP + Palmitoyl-CoA + Diphosphate (R01280, EC 6.2.1.3). Catalysed by long-chain-fatty-acid---CoA ligase: ACSL3 (105858646), ACSL4 (105863329), ACSL6 (105870006), ACSL5 (105875073), ACSL1 (105882498); long-chain-fatty-acid---CoA ligase: ACSBG1 (105857212), 105869659, ACSBG2 (105869662).
- Ubiquinone + NADH + H+ => Ubiquinol + NAD+. Ubiquinone + NADH + H+ + 4 H+ <=> Ubiquinol + NAD+ + 4 H+ (R11945, EC 7.1.1.2). Catalysed by NADH-ubiquinone oxidoreductase chain 1: ND1 (26823996); NADH-ubiquinone oxidoreductase chain 2: ND2 (26823994); NADH-ubiquinone oxidoreductase chain 3: ND3 (26823995); NADH-ubiquinone oxidoreductase chain 4: ND4 (26823983); NADH-ubiquinone oxidoreductase chain 4L: ND4L (26823982); NADH-ubiquinone oxidoreductase chain 5: ND5 (26823987); NADH-ubiquinone oxidoreductase chain 6: ND6 (26823993); NADH dehydrogenase (ubiquinone) Fe-S protein 1: NDUFS1 (105856893); NADH dehydrogenase (ubiquinone) Fe-S protein 2: NDUFS2 (105873549); NADH dehydrogenase (ubiquinone) Fe-S protein 3: NDUFS3 (105884600); NADH dehydrogenase (ubiquinone) Fe-S protein 7: NDUFS7 (105860789); NADH dehydrogenase (ubiquinone) Fe-S protein 8: NDUFS8 (105867432); NADH dehydrogenase (ubiquinone) flavoprotein 1: NDUFV1 (105867420); NADH dehydrogenase (ubiquinone) flavoprotein 2: NDUFV2 (105860911).
- Ubiquinone + Succinate <=> Ubiquinol + Fumarate (R13223, EC 1.3.5.1). Catalysed by succinate dehydrogenase (ubiquinone) flavoprotein subunit: SDHA; succinate dehydrogenase (ubiquinone) iron-sulfur subunit: SDHB.
- D-Ribose 5-phosphate <=> 5-Phospho-alpha-D-ribose 1-diphosphate. ATP + D-Ribose 5-phosphate <=> AMP + 5-Phospho-alpha-D-ribose 1-diphosphate (R01049, EC 2.7.6.1). Catalysed by ribose-phosphate pyrophosphokinase: PRPS1 (105863545), PRPS1L1 (105880179), PRPS2 (105882441).
